One subsystem of EColiCore2 (ECC2) (klamt-lab/straindesign), a genome-scale metabolic model of an organism or community that the file does not name: 10 reactions.
The model file names no subsystems; reactions are grouped by the subsystem or pathway that their identifiers have in BiGG, VMH, KEGG or MetaCyc, so a group may be only a fragment of its pathway.

1. Glucose 6-phosphate dehydrogenase, EC 1.1.1.363, 1.1.1.49
   D-Glucose6-phosphate + Nicotinamideadeninedinucleotidephosphate <=> 6-phospho-D-glucono-1,5-lactone + H+ + Nicotinamideadeninedinucleotidephosphate-reduced  (cytosol)

2. 6-phosphogluconolactonase, EC 3.1.1.31
   6-phospho-D-glucono-1,5-lactone + H2O => 6-Phospho-D-gluconate + H+  (cytosol)

3. 6-phosphogluconate dehydratase, EC 4.2.1.12
   6-Phospho-D-gluconate => 2-Dehydro-3-deoxy-D-gluconate6-phosphate + H2O  (cytosol)

4. 2-dehydro-3-deoxy-phosphogluconate aldolase, EC 4.1.2.14, 4.1.2.55
   2-Dehydro-3-deoxy-D-gluconate6-phosphate => Glyceraldehyde3-phosphate + Pyruvate  (cytosol)

5. Transaldolase, EC 2.2.1.2
   Glyceraldehyde3-phosphate + Sedoheptulose7-phosphate <=> D-Erythrose4-phosphate + D-Fructose6-phosphate  (cytosol)

6. Transketolase, EC 2.2.1.1
   D-Erythrose4-phosphate + D-Xylulose5-phosphate <=> D-Fructose6-phosphate + Glyceraldehyde3-phosphate  (cytosol)

7. Transketolase, EC 2.2.1.1
   alpha-D-Ribose5-phosphate + D-Xylulose5-phosphate <=> Glyceraldehyde3-phosphate + Sedoheptulose7-phosphate  (cytosol)

8. Phosphogluconate dehydrogenase, EC 1.1.1.351, 1.1.1.44
   6-Phospho-D-gluconate + Nicotinamideadeninedinucleotidephosphate => CO2 + Nicotinamideadeninedinucleotidephosphate-reduced + D-Ribulose5-phosphate  (cytosol)

9. Ribulose 5-phosphate 3-epimerase, EC 5.1.3.1
   D-Ribulose5-phosphate <=> D-Xylulose5-phosphate  (cytosol)

10. Ribose-5-phosphate isomerase, EC 5.3.1.6
   alpha-D-Ribose5-phosphate <=> D-Ribulose5-phosphate  (cytosol)

Subsystem: Pentose phosphate pathway